Cardiolipin Biosynthesis CL(22:5(4Z,7Z,10Z,13Z,16Z)/18:4(6Z,9Z,12Z,15Z)/16:0/18:2(9Z,12Z)) (SMP0708304)

Organism: Rattus norvegicus
Category: Metabolite Pathway / Metabolic

Summary
Cardiolipin (CL) is an important component of the inner mitochondrial membrane where it constitutes about 20% of the total lipid composition. It is essential for the optimal function of numerous enzymes that are involved in mitochondrial energy metabolism (Wikipedia). Cardiolipin biosynthesis occurs mainly in the mitochondria, but there also exists an alternative synthesis route for CDP-diacylglycerol that takes place in the endoplasmic reticulum. This second route may supplement this pathway. All membrane-localized enzymes are coloured dark green in the image. First, dihydroxyacetone phosphate (or glycerone phosphate) from glycolysis is used by the cytosolic enzyme glycerol-3-phosphate dehydrogenase [NAD(+)] to synthesize sn-glycerol 3-phosphate. Second, the mitochondrial outer membrane enzyme glycerol-3-phosphate acyltransferase esterifies an acyl-group to the sn-1 position of sn-glycerol 3-phosphate to form 1-acyl-sn-glycerol 3-phosphate (lysophosphatidic acid or LPA). Third, the enzyme 1-acyl-sn-glycerol-3-phosphate acyltransferase converts LPA into phosphatidic acid (PA or 1,2-diacyl-sn-glycerol 3-phosphate) by esterifying an acyl-group to the sn-2 position of the glycerol backbone. PA is then transferred to the inner mitochondrial membrane to continue cardiolipin synthesis. Fourth, magnesium-dependent phosphatidate cytidylyltransferase catalyzes the conversion of PA into CDP-diacylglycerol. Fifth, CDP-diacylglycerol--glycerol-3-phosphate 3-phosphatidyltransferase synthesizes phosphatidylglycerophosphate (PGP). Sixth, phosphatidylglycerophosphatase and protein-tyrosine phosphatase dephosphorylates PGP to form phosphatidylglycerol (PG). Last, cardiolipin synthase catalyzes the synthesis of cardiolipin by transferring a phosphatidyl group from a second CDP-diacylglycerol to PG. It requires a divalent metal cation cofactor.

References
PMID 15057822, PMID 22673903, PMID 15489334, PMID 15632090